Organism: Mus musculus
Category: Metabolic

Summary
A triglyceride (TG, triacylglycerol, TAG, or triacylglyceride) is an ester derived from glycerol and three fatty acids. Triglycerides are the main constituents of body fat in humans and other animals, as well as vegetable fat. They are also present in the blood to enable the bidirectional transference of adipose fat and blood glucose from the liver, and are a major component of human skin oils (Wikipedia). De novo biosynthesis of triglycerides is also known as the phosphatidic acid pathway, and it is mainly associated with the liver and adipose tissue. All membrane-localized enzymes are coloured dark green in the image. First, dihydroxyacetone phosphate (or glycerone phosphate) from glycolysis is used by the cytosolic enzyme glycerol-3-phosphate dehydrogenase [NAD(+)] to synthesize sn-glycerol 3-phosphate. Second, the mitochondrial outer membrane enzyme glycerol-3-phosphate acyltransferase esterifies an acyl-group to the sn-1 position of sn-glycerol 3-phosphate to form 1-acyl-sn-glycerol 3-phosphate (lysophosphatidic acid or LPA). The next three steps are localized to the endoplasmic reticulum membrane. The enzyme 1-acyl-sn-glycerol-3-phosphate acyltransferase converts LPA into phosphatidic acid (1,2-diacyl-sn-glycerol 3-phosphate) by esterifying an acyl-group to the sn-2 position of the glycerol backbone. Next, magnesium-dependent phosphatidate phosphatase catalyzes the conversion of phosphatidic acid into diacylglycerol. Last, the enzyme diacylglycerol O-acyltransferase synthesizes triacylglycerol from diacylglycerol and a fatty acyl-CoA.

Proteins
Diacylglycerol O-acyltransferase 1 (Dgat1, Q9Z2A7); Glycerol-3-phosphate acyltransferase 1, mitochondrial (Gpam, Q61586); Phosphatidate phosphatase LPIN1 (Lpin1, Q91ZP3); 1-acyl-sn-glycerol-3-phosphate acyltransferase beta (Agpat2, Q8K3K7); Glycerol-3-phosphate dehydrogenase [NAD(+)], cytoplasmic (Gpd1, P13707)

Metabolites
Coenzyme A; DG(14:1(9Z)/18:3(9Z,12Z,15Z)/0:0); Dihydroxyacetone phosphate; Erucoyl-CoA; Glycerol 3-phosphate; Hydrogen Ion; LPA(14:1(9Z)/0:0); Myristoleoyl-CoA; NAD; NADH; PA(14:1(9Z)/18:3(9Z,12Z,15Z)); Phosphate; TG(14:1(9Z)/18:3(9Z,12Z,15Z)/22:1(13Z)); Water; alpha-Linolenoyl-CoA

Reactions and transport
1. NADH + Dihydroxyacetone phosphate + Hydrogen Ion => NAD + Glycerol 3-phosphate; catalysed by Glycerol-3-phosphate dehydrogenase [NAD(+)], cytoplasmic (Gpd1)
2. Myristoleoyl-CoA + Glycerol 3-phosphate => Coenzyme A + LPA(14:1(9Z)/0:0); catalysed by Glycerol-3-phosphate acyltransferase 1, mitochondrial (Gpam)
3. Transport: LPA(14:1(9Z)/0:0) [Mitochondrial Outer Membrane] => LPA(14:1(9Z)/0:0) [Endoplasmic Reticulum Membrane]
4. alpha-Linolenoyl-CoA + LPA(14:1(9Z)/0:0) => Coenzyme A + PA(14:1(9Z)/18:3(9Z,12Z,15Z)); catalysed by 1-acyl-sn-glycerol-3-phosphate acyltransferase beta (Agpat2)
5. Water + PA(14:1(9Z)/18:3(9Z,12Z,15Z)) => DG(14:1(9Z)/18:3(9Z,12Z,15Z)/0:0) + Phosphate; catalysed by Phosphatidate phosphatase LPIN1 (Lpin1)
6. DG(14:1(9Z)/18:3(9Z,12Z,15Z)/0:0) + Erucoyl-CoA => Coenzyme A + TG(14:1(9Z)/18:3(9Z,12Z,15Z)/22:1(13Z)); catalysed by Diacylglycerol O-acyltransferase 1 (Dgat1)

Linked pathways
Glycolysis via Dihydroxyacetone phosphate

Pathway: De Novo Triacylglycerol Biosynthesis TG(14:1(9Z)/18:3(9Z,12Z,15Z)/22:1(13Z)) (SMP0064564, PW065574)